Fatty acid biosynthesis in Streptococcus agalactiae MRI Z1 204
Subsystem of AGORA2 Streptococcus agalactiae MRI Z1 204, a genome-scale metabolic model of Streptococcus agalactiae MRI Z1 204, version 2.01. It holds 3 reactions and 1 gene.

- 3-Hydroxy-OPC4-CoA + NAD+ <=> 3-Oxo-OPC4-CoA + H+ + NADH in the cytosol. 3-Hydroxy-OPC4-CoA :NAD+ Oxidoreductase, encoded by SAG0117_RS0109855.
- 3-Hydroxy-OPC6-CoA + NAD+ <=> 3-Oxo-OPC6-CoA + H+ + NADH in the cytosol. 3-Hydroxy-OPC6-CoA:NAD+ Oxidoreductase, encoded by SAG0117_RS0109855.
- 3-Hydroxy-OPC8-CoA + NAD+ <=> 3-Oxo-OPC8-CoA + H+ + NADH in the cytosol. 3-Hydroxy-OPC8-CoA:NAD+ Oxidoreductase, encoded by SAG0117_RS0109855.